41276.4 (emmamglass/ProbioticsAndWomensHealth): Fatty acid elongation
Organism: Brevundimonas vesicularis
21 reactions and 16 genes.
The model file names no subsystems; reactions are grouped by the subsystem or pathway that their identifiers have in BiGG, VMH, KEGG or MetaCyc, so a group may be only a fragment of its pathway.
Identifiers like cbw:RR42_s3042 are KEGG genes, often of other species, which seem to stand in for this genome's matching genes.

reaction | equation | compartment | EC | gene rule | PMID
rxn34739_c: 3-Hydroxyacyl-Coa Dehydrogenase (C16:0) | 3-Oxopalmitoyl-CoA + NADH + H+ <-> (S)-3-Hydroxyhexadecanoyl-CoA + NAD | cytosol | 1.1.1.211, 1.1.1.35 | cbw:RR42_s3042 or bvc:CEP68_06740 or bvc:CEP68_04500 | -
rxn34733_c: Enoyl-Coa Hydratase (C16:0) | (S)-3-Hydroxyhexadecanoyl-CoA <-> H2O + (2E)-Hexadecenoyl-CoA | cytosol | 4.2.1.17, 4.2.1.74 | bvc:CEP68_06740 or bvc:CEP68_09780 or dex:HWD60_13890 or bvc:CEP68_01615 | -
rxn33082_c: Hexadecanoyl-Coa:Nadp+ Trans-2-Oxidoreductase; | NADPH + H+ + (2E)-Hexadecenoyl-CoA <-> NADP + Palmitoyl-CoA | cytosol | 1.3.1.38, 1.3.1.8 | agl:PYTT_1108 | -
rxn34735_c: 3-Hydroxyacyl-Coa Dehydrogenase (C8:0) | 3-Oxooctanoyl-CoA + NADH + H+ <-> (S)-Hydroxyoctanoyl-CoA + NAD | cytosol | 1.1.1.211, 1.1.1.35 | cbw:RR42_s3042 or bvc:CEP68_06740 or bvc:CEP68_04500 | -
rxn34729_c: Enoyl-Coa Hydratase (C8:0) | (S)-Hydroxyoctanoyl-CoA <-> H2O + (2E)-Octenoyl-CoA | cytosol | 4.2.1.17, 4.2.1.74 | bvc:CEP68_06740 or bvc:CEP68_09780 or dex:HWD60_13890 or bvc:CEP68_01615 | -
rxn33327_c: Trans-Oct-2-Enoyl-Coa Reductase | NADPH + H+ + (2E)-Octenoyl-CoA <-> NADP + Octanoyl-CoA | cytosol | 1.3.1.38, 1.3.1.8 | agl:PYTT_1108 | -
rxn34736_c: 3-Hydroxyacyl-Coa Dehydrogenase (C10:0) | 3-Oxodecanoyl-CoA + NADH + H+ <-> (S)-Hydroxydecanoyl-CoA + NAD | cytosol | 1.1.1.211, 1.1.1.35 | cbw:RR42_s3042 or bvc:CEP68_04500 | -
rxn34730_c: Enoyl-Coa Hydratase (C10:0) | (S)-Hydroxydecanoyl-CoA <-> H2O + (2E)-Decenoyl-CoA | cytosol | 4.2.1.17, 4.2.1.74 | bvc:CEP68_06740 or bvc:CEP68_09780 or dex:HWD60_13890 or bvc:CEP68_01615 | -
rxn32093_c: Trans-Dec-2-Enoyl-Coa Reductase | NADPH + H+ + (2E)-Decenoyl-CoA <-> NADP + Decanoyl-CoA | cytosol | 1.3.1.38, 1.3.1.8 | agl:PYTT_1108 | -
rxn34737_c: 3-Hydroxyacyl-Coa Dehydrogenase (C12:0) | 3-Oxododecanoyl-CoA + NADH + H+ <-> (S)-3-Hydroxydodecanoyl-CoA + NAD | cytosol | 1.1.1.211, 1.1.1.35 | cbw:RR42_s3042 or bvc:CEP68_06740 or bvc:CEP68_04500 | -
rxn34731_c: Enoyl-Coa Hydratase (C12:0) | (S)-3-Hydroxydodecanoyl-CoA <-> H2O + (2E)-Dodecenoyl-CoA | cytosol | 4.2.1.17, 4.2.1.74 | bvc:CEP68_06740 or bvc:CEP68_09780 or dex:HWD60_13890 or bvc:CEP68_01615 | -
rxn38811_c: NADPH-dependent trans-2-enoyl-CoA reductase | NADP + Lauroyl-CoA <-> NADPH + H+ + (2E)-Dodecenoyl-CoA | cytosol | 1.3.1.38, 1.3.1.8 | agl:PYTT_1108 | -
rxn34738_c: 3-Hydroxyacyl-Coa Dehydrogenase (C14:0) | 3-Oxotetradecanoyl-CoA + NADH + H+ <-> (S)-3-Hydroxytetradecanoyl-CoA + NAD | cytosol | 1.1.1.211, 1.1.1.35 | cbw:RR42_s3042 or bvc:CEP68_06740 or bvc:CEP68_04500 | -
rxn34732_c: Enoyl-Coa Hydratase (C14:0) | (S)-3-Hydroxytetradecanoyl-CoA <-> H2O + (2E)-Tetradecenoyl-CoA | cytosol | 4.2.1.17, 4.2.1.74 | bvc:CEP68_06740 or bvc:CEP68_09780 or dex:HWD60_13890 or bvc:CEP68_01615 | -
rxn32850_c: Trans-Tetradec-2-Enoyl-Coa Reductase | NADPH + H+ + (2E)-Tetradecenoyl-CoA <-> NADP + Myristoyl-CoA | cytosol | 1.3.1.38, 1.3.1.8 | agl:PYTT_1108 | -
rxn06038_c: (3R)-3-Hydroxyacyl-CoA:NADP+ oxidoreductase | (R)-3-Hydroxyacyl-CoA + NADP <-> 3-Oxoacyl-CoA + NADPH + H+ | cytosol | 1.1.1.330, 1.1.1.36 | bvc:CEP68_11710 | -
rxn19980_c: Acetyl-Coa C-Acyltransferase, Putative / 3-Ketoacyl-Coa Thiolase, Putative | Acetyl-CoA + Butyryl-CoA <-> CoA + 3-Oxohexanoyl-CoA | cytosol | 2.3.1.16, 2.3.1.9 | bvc:CEP68_09190 or bvc:CEP68_04390 or bvc:CEP68_04435 or bvc:CEP68_09915 or reh:H16_A2148 or bvc:CEP68_04455 or bvc:CEP68_06735 or bvc:CEP68_05370 | -
rxn34734_c: 3-Hydroxyacyl-Coa Dehydrogenase (C6:0) | 3-Oxohexanoyl-CoA + NADH + H+ <-> (S)-Hydroxyhexanoyl-CoA + NAD | cytosol | 1.1.1.211, 1.1.1.35 | cbw:RR42_s3042 or bvc:CEP68_06740 or bvc:CEP68_04500 | -
rxn34728_c: Enoyl-Coa Hydratase (C6:0) | (S)-Hydroxyhexanoyl-CoA <-> H2O + (2E)-Hexenoyl-CoA | cytosol | 4.2.1.-, 4.2.1.17, 4.2.1.74 | bvc:CEP68_06740 or bvc:CEP68_09780 or dex:HWD60_13890 or bvc:CEP68_01615 | -
rxn32210_c: Trans-Hex-2-Enoyl-Coa Reductase | NADPH + H+ + (2E)-Hexenoyl-CoA <-> NADP + Hexanoyl-CoA | cytosol | 1.3.1.38, 1.3.1.8 | agl:PYTT_1108 | -
rxn06216_c: (3S)-3-Hydroxyacyl-CoA hydro-lyase | (S)-3-Hydroxyacyl-CoA <-> H2O + trans-2-Enoyl-CoA | cytosol | 4.2.1.-, 4.2.1.134, 4.2.1.17 | dex:HWD60_13890 | -